Cardiolipin Biosynthesis CL(16:0/18:0/18:4(6Z,9Z,12Z,15Z)/20:2(11Z,14Z)) (PW239847)

Organism: Homo sapiens
Category: Metabolic

Description:
Cardiolipin (CL) is an important component of the inner mitochondrial membrane where it constitutes about 20% of the total lipid composition. It is essential for the optimal function of numerous enzymes that are involved in mitochondrial energy metabolism (Wikipedia). Cardiolipin biosynthesis occurs mainly in the mitochondria, but there also exists an alternative synthesis route for CDP-diacylglycerol that takes place in the endoplasmic reticulum. This second route may supplement this pathway. All membrane-localized enzymes are coloured dark green in the image. First, dihydroxyacetone phosphate (or glycerone phosphate) from glycolysis is used by the cytosolic enzyme glycerol-3-phosphate dehydrogenase [NAD(+)] to synthesize sn-glycerol 3-phosphate. Second, the mitochondrial outer membrane enzyme glycerol-3-phosphate acyltransferase esterifies an acyl-group to the sn-1 position of sn-glycerol 3-phosphate to form 1-acyl-sn-glycerol 3-phosphate (lysophosphatidic acid or LPA). Third, the enzyme 1-acyl-sn-glycerol-3-phosphate acyltransferase converts LPA into phosphatidic acid (PA or 1,2-diacyl-sn-glycerol 3-phosphate) by esterifying an acyl-group to the sn-2 position of the glycerol backbone. PA is then transferred to the inner mitochondrial membrane to continue cardiolipin synthesis. Fourth, magnesium-dependent phosphatidate cytidylyltransferase catalyzes the conversion of PA into CDP-diacylglycerol. Fifth, CDP-diacylglycerol--glycerol-3-phosphate 3-phosphatidyltransferase synthesizes phosphatidylglycerophosphate (PGP). Sixth, phosphatidylglycerophosphatase and protein-tyrosine phosphatase dephosphorylates PGP to form phosphatidylglycerol (PG). Last, cardiolipin synthase catalyzes the synthesis of cardiolipin by transferring a phosphatidyl group from a second CDP-diacylglycerol to PG. It requires a divalent metal cation cofactor.

Reactions among these elements:
1. Dihydroxyacetone phosphate + NADH => Glycerol 3-phosphate + NAD; enzyme: Glycerol-3-phosphate dehydrogenase [NAD(+)], cytoplasmic (GPD1)
2. LysoPA(16:0/0:0) + Stearoyl-CoA => PA(16:0/18:0) + Coenzyme A; enzyme: 1-Acyl-sn-glycerol-3-phosphate acyltransferase epsilon (AGPAT5)
3. Cytidine triphosphate + PA(16:0/18:0) => Pyrophosphate + CDP-DG(16:0/18:0); enzyme: Phosphatidate cytidylyltransferase 2 (CDS2)
4. CDP-DG(16:0/18:0) + Glycerol 3-phosphate => PGP(16:0/18:0) + Cytidine monophosphate; enzyme: CDP-diacylglycerol--glycerol-3-phosphate 3-phosphatidyltransferase, mitochondrial (PGS1)

Proteins:
Glycerol-3-phosphate dehydrogenase [NAD(+)], cytoplasmic (GPD1, P21695); 1-Acyl-sn-glycerol-3-phosphate acyltransferase epsilon (AGPAT5, Q9NUQ2); Phosphatidate cytidylyltransferase 2 (CDS2, O95674); CDP-diacylglycerol--glycerol-3-phosphate 3-phosphatidyltransferase, mitochondrial (PGS1, Q32NB8); Phosphatidylglycerophosphatase and protein-tyrosine phosphatase 1 (PTPMT1, Q8WUK0); Cardiolipin synthase (CRLS1, Q9UJA2); Glycerol-3-phosphate acyltransferase

Genes in the diagram:
GPAM

Metabolites:
CDP-DG(16:0/18:0); Coenzyme A; Cytidine monophosphate; Cytidine triphosphate; Dihydroxyacetone phosphate; Glycerol 3-phosphate; Hydrogen Ion; LysoPA(16:0/0:0); NAD; NADH; PA(16:0/18:0); PG(16:0/16:0); PGP(16:0/18:0); Phosphate; Pyrophosphate; Stearoyl-CoA; Water

References:
PMID 16678169, PMID 21173190, PMID 22409430, PMID 16460752